Path2Models BMID000000141804: Valine, leucine and isoleucine degradation
Organism: Sulfurimonas autotrophica (strain ATCC BAA-671 / DSM 16294 / JCM 11897 / OK10)
11 reactions and 19 genes.
The model assigns no subsystems; reactions are grouped by the KEGG pathway of their KEGG reaction, so a group may be only a fragment of its pathway. Arrows are two-way because the pipeline did not curate directions.

1. L-Isoleucine:oxygen oxidoreductase (deaminating), EC 1.4.3.2
   H2O + L-isoleucine zwitterion + dioxygen <-> NH4(+) + hydrogen peroxide + (S)-3-methyl-2-oxovalerate  (intracellular)
   Genes: Saut_1862
   KEGG R02197

2. L-Isoleucine:2-oxoglutarate aminotransferase, EC 2.6.1.42, 2.6.1.67
   2-oxoglutarate + L-isoleucine zwitterion <-> (S)-3-methyl-2-oxovalerate + L-glutamate  (intracellular)
   Genes: Saut_1862 or MetaCyc_GH0V_1910_MONOMER
   KEGG R02199

3. R07603, EC 1.2.4.4
   2 H(+) + (S)-3-methyl-2-oxovalerate + Thiamine diphosphate <-> CO(2) + 2-Methyl-1-hydroxybutyl-TPP  (intracellular)
   Genes: Saut_0486 or Saut_0554
   KEGG R07603

4. R07604, EC 1.2.4.4
   H(+) + [Dihydrolipoyllysine-residue (2-methylpropanoyl)transferase] S-(2-methylbutanoyl)dihydrolipoyllysine + Thiamine diphosphate <-> 2-Methyl-1-hydroxybutyl-TPP + Enzyme N6-(lipoyl)lysine  (intracellular)
   Genes: Saut_0486 or Saut_0554
   KEGG R07604

5. enzyme N6-(dihydrolipoyl)lysine:NAD+ oxidoreductase, EC 1.8.1.4
   H(+) + NADH(2-) + Enzyme N6-(lipoyl)lysine <-> dihydrolipoylprotein + NAD(+)  (intracellular)
   Genes: Saut_0486 or Saut_0554 or Saut_1118 or Saut_1119 or Saut_1120 or Saut_1121 or Saut_0483 or Saut_0484 or Saut_0485 or Saut_0557 or Saut_0558 or Saut_0559 or Saut_1939 or Saut_1940 or Saut_1941 or Saut_1942
   KEGG R07618

6. (S)-2-methylbutanoyl-CoA:enzyme N6-(dihydrolipoyl)lysine S-(2-methylbutanoyl)transferase, EC 2.3.1.168
   dihydrolipoylprotein + 2-methylbutanoyl-CoA <-> CoA + [Dihydrolipoyllysine-residue (2-methylpropanoyl)transferase] S-(2-methylbutanoyl)dihydrolipoyllysine  (intracellular)
   Genes: Saut_0486 or Saut_0554
   KEGG R03174

7. L-leucine:NAD+ oxidoreductase (deaminating), EC 1.4.1.9
   H(+) + NADH(2-) + NH4(+) + 4-methyl-2-oxopentanoate <-> L-leucine zwitterion + H2O + NAD(+)  (intracellular)
   Genes: Saut_1862
   KEGG R01088

8. L-Leucine:2-oxoglutarate aminotransferase, EC 2.6.1.42, 2.6.1.6, 2.6.1.67
   4-methyl-2-oxopentanoate + L-glutamate <-> L-leucine zwitterion + 2-oxoglutarate  (intracellular)
   Genes: Saut_1862 or MetaCyc_GH0V_1910_MONOMER
   KEGG R01090

9. L-Valine:2-oxoglutarate aminotransferase, EC 2.6.1.42, 2.6.1.6
   3-methyl-2-oxobutanoate + L-glutamate <-> L-valine zwitterion + 2-oxoglutarate  (intracellular)
   Genes: Saut_1862 or MetaCyc_GH0V_1910_MONOMER
   KEGG R01214

10. L-Valine:NAD+ oxidoreductase(deaminating), EC 1.4.1.23, 1.4.1.9
   H(+) + NADH(2-) + NH4(+) + 3-methyl-2-oxobutanoate <-> L-valine zwitterion + H2O + NAD(+)  (intracellular)
   Genes: Saut_1862
   KEGG R01434

11. 3-methyl-2-oxobutanoate:ferredoxin oxidoreductase (decarboxylating;CoA-2-methylpropanoylating), EC 1.2.7.7
   H(+) + CO(2) + reduced ferredoxin + isobutyryl-CoA <-> CoA + oxidized ferredoxin + 3-methyl-2-oxobutanoate  (intracellular)
   Genes: MetaCyc_GH0V_1990_MONOMER
   KEGG R07160